AGORA2 Bacillus subtilis subsp spizizenii TU B 10: Naphthalene degradation
Organism: Bacillus subtilis subsp spizizenii TU B 10
5 reactions and 4 genes.

- 4-Hydroxymethylsalicylate + 2 proton + Nicotinamide adenine dinucleotide - reduced + O2 => 4-Hydroxymethylcatechol + Carbon dioxide + Water + Nicotinamide adenine dinucleotide in the cytosol. salicylate,NADH:oxygen oxidoreductase (EC 1.14.13.1), encoded by GYO_RS26335.
- 2 proton + m-Cresotic acid + Nicotinamide adenine dinucleotide - reduced + O2 => 4-Methylcatechol + Carbon dioxide + Water + Nicotinamide adenine dinucleotide in the cytosol. salicylate,NADH:oxygen oxidoreductase (EC 1.14.13.1), encoded by GYO_RS26335.
- 2-Methylnaphthalene + Fumarate => Naphthyl-2-methyl-succinic acid in the cytosol. Spore photoproduct lyase (EC 4.1.99.-), encoded by splB [GYO_RS29890].
- Naphthyl-2-methyl-succinic acid + Succinyl-CoA <=> Naphthyl-2-methyl-succinyl-CoA + Succinate in the cytosol. Acetyl-CoA:acetoacetyl-CoA transferase, alpha subunit (EC 2.8.3.8) (EC 2.8.3.-), encoded by GYO_RS32930 and GYO_RS32925.
- 3-Methylsalicylate + 2 proton + Nicotinamide adenine dinucleotide - reduced + O2 => 3-Methylcatechol + Carbon dioxide + Water + Nicotinamide adenine dinucleotide in the cytosol. salicylate,NADH:oxygen oxidoreductase (EC 1.14.13.1), encoded by GYO_RS26335.

Genes: GYO_RS26335, splB, GYO_RS32930, GYO_RS32925